Cardiolipin Biosynthesis CL(i-14:0/a-13:0/a-17:0/i-13:0)[rac] (SMP0358462)

Organism: Homo sapiens
Category: Metabolite Pathway / Metabolic

Summary:
Cardiolipin (CL) is an important component of the inner mitochondrial membrane where it constitutes about 20% of the total lipid composition. It is essential for the optimal function of numerous enzymes that are involved in mitochondrial energy metabolism (Wikipedia). Cardiolipin biosynthesis occurs mainly in the mitochondria, but there also exists an alternative synthesis route for CDP-diacylglycerol that takes place in the endoplasmic reticulum. This second route may supplement this pathway. All membrane-localized enzymes are coloured dark green in the image. First, dihydroxyacetone phosphate (or glycerone phosphate) from glycolysis is used by the cytosolic enzyme glycerol-3-phosphate dehydrogenase [NAD(+)] to synthesize sn-glycerol 3-phosphate. Second, the mitochondrial outer membrane enzyme glycerol-3-phosphate acyltransferase esterifies an acyl-group to the sn-1 position of sn-glycerol 3-phosphate to form 1-acyl-sn-glycerol 3-phosphate (lysophosphatidic acid or LPA). Third, the enzyme 1-acyl-sn-glycerol-3-phosphate acyltransferase converts LPA into phosphatidic acid (PA or 1,2-diacyl-sn-glycerol 3-phosphate) by esterifying an acyl-group to the sn-2 position of the glycerol backbone. PA is then transferred to the inner mitochondrial membrane to continue cardiolipin synthesis. Fourth, magnesium-dependent phosphatidate cytidylyltransferase catalyzes the conversion of PA into CDP-diacylglycerol. Fifth, CDP-diacylglycerol--glycerol-3-phosphate 3-phosphatidyltransferase synthesizes phosphatidylglycerophosphate (PGP). Sixth, phosphatidylglycerophosphatase and protein-tyrosine phosphatase dephosphorylates PGP to form phosphatidylglycerol (PG). Last, cardiolipin synthase catalyzes the synthesis of cardiolipin by transferring a phosphatidyl group from a second CDP-diacylglycerol to PG. It requires a divalent metal cation cofactor.

Reactions among these elements:
1. Dihydroxyacetone phosphate + NADH => Glycerol 3-phosphate + NAD; catalyst: Glycerol-3-phosphate dehydrogenase [NAD(+)], cytoplasmic (GPD1)
2. Isotetradecanoyl-CoA + Glycerol 3-phosphate => Coenzyme A + LysoPA(i-14:0/0:0); catalyst: Glycerol-3-phosphate acyltransferase (GPAM)
3. LysoPA(i-14:0/0:0) + Anteisotridecanoyl-CoA => PA(i-14:0/a-13:0) + Coenzyme A; catalyst: 1-Acyl-sn-glycerol-3-phosphate acyltransferase epsilon (AGPAT5)
4. Cytidine triphosphate + PA(i-14:0/a-13:0) => Pyrophosphate + CDP-DG(i-14:0/a-13:0); catalyst: Phosphatidate cytidylyltransferase 2 (CDS2)
5. CDP-DG(i-14:0/a-13:0) + Glycerol 3-phosphate => PGP(i-14:0/a-13:0) + Cytidine monophosphate; catalyst: CDP-diacylglycerol--glycerol-3-phosphate 3-phosphatidyltransferase, mitochondrial (PGS1)

Proteins:
Glycerol-3-phosphate dehydrogenase [NAD(+)], cytoplasmic (GPD1, P21695); 1-Acyl-sn-glycerol-3-phosphate acyltransferase epsilon (AGPAT5, Q9NUQ2); Phosphatidate cytidylyltransferase 2 (CDS2, O95674); CDP-diacylglycerol--glycerol-3-phosphate 3-phosphatidyltransferase, mitochondrial (PGS1, Q32NB8); Phosphatidylglycerophosphatase and protein-tyrosine phosphatase 1 (PTPMT1, Q8WUK0); Cardiolipin synthase (CRLS1, Q9UJA2); Glycerol-3-phosphate acyltransferase

Genes in the diagram:
GPAM

Metabolites:
Anteisotridecanoyl-CoA; CDP-DG(a-17:0/i-13:0); CDP-DG(i-14:0/a-13:0); Coenzyme A; Cytidine monophosphate; Cytidine triphosphate; Dihydroxyacetone phosphate; Glycerol 3-phosphate; Hydrogen Ion; Isotetradecanoyl-CoA; LysoPA(i-14:0/0:0); NAD; NADH; PA(i-14:0/a-13:0); PG(16:0/16:0); PGP(i-14:0/a-13:0); Phosphate; Pyrophosphate; Water

References:
PMID 16678169, PMID 21173190, PMID 22409430, PMID 16460752, PMID 24549054, PMID 7772607, PMID 14702039, PMID 17974005